One subsystem of AGORA2 Salmonella enterica subsp enterica serovar Typhimurium str STm3, a genome-scale metabolic model of Salmonella enterica subsp enterica serovar Typhimurium str STm3, version 2.01: 4 reactions and 9 genes.

1. Retinol Dehydrogenase (All-Trans), EC 1.1.1.1, 1.1.1.105
   NAD+ + All-trans-Retinol <-> H+ + NADH + All-trans-Retinal  (cytosol)
   Genes: WP_000152563.1 or B573_RS36395 or WP_000864924.1 or B573_RS49325 or WP_001058724.1 or B573_RS47755
   Rhea 21287; KEGG R02124; MetaNetX MNXR103439

2. Retinol Isomerase (11-Cis), EC 5.2.1.7
   All-trans-Retinol <-> 11-cis-retinol  (cytosol)
   Genes: WP_001216339.1
   MetaNetX MNXR104002

3. Long-Chain-Alcohol O-Fatty-Acyltransferase, EC 2.3.1.75, 2.3.1.76, 2.3.1.135
   Palmitoyl-CoA (n-C16:0CoA) + 11-cis-retinol <-> 11-Cis-Retinyl-Palmitate + CoA  (cytosol)
   Genes: B573_RS38925 or WP_000086692.1
   KEGG R08381

4. Acyl-CoA:retinol O-acyltransferase
   Acyl coenzyme A + All-trans-Retinol <-> Retinyl Ester + CoA + H+  (cytosol)
   Genes: B573_RS38925 or WP_000086692.1

Subsystem: Vitamin A metabolism